Monobactam biosynthesis - Mycobacterium avium subsp. paratuberculosis K-10
KEGG pathway mpa00261
Organism: Mycobacterium avium subsp. paratuberculosis K-10 (Prokaryotes > Bacteria > Actinomycetota > Mycobacterium)
Derived from the reference map by orthology, which does not show that the pathway is active here.
Class: Metabolism > Biosynthesis of other secondary metabolites

Reactions:
L-4-Hydroxyphenylglycine + L-Arginine + L-Serine => Nocardicin G. 5 ATP + 3 L-4-Hydroxyphenylglycine + L-Arginine + L-Serine + H2O <=> 5 AMP + 5 Diphosphate + Nocardicin G + L-4-Hydroxyphenylglycyl-L-arginine (R10880). Catalysed by MbtH protein: mbtH (MAP_1872c), mbtH (MAP_2169c).
L-Aspartate => 4-Phospho-L-aspartate. ATP + L-Aspartate <=> ADP + 4-Phospho-L-aspartate (R00480, EC 2.7.2.4). Catalysed by aspartate kinase: ask (MAP_0311c).
Sulfate => Adenylyl sulfate. ATP + Sulfate <=> Diphosphate + Adenylyl sulfate (R00529, EC 2.7.7.4). Catalysed by bifunctional enzyme CysN/CysC: cysN (MAP_2484c); sulfate adenylyltransferase subunit 2: cysD (MAP_2485c); sulfate adenylyltransferase: MAP_2598c.
Pyruvate + L-Aspartate 4-semialdehyde => (2S,4S)-4-Hydroxy-2,3,4,5-tetrahydrodipicolinate. L-Aspartate 4-semialdehyde + Pyruvate <=> (2S,4S)-4-Hydroxy-2,3,4,5-tetrahydrodipicolinate + H2O (R10147, EC 4.3.3.7). Catalysed by 4-hydroxy-tetrahydrodipicolinate synthase: dapA (MAP_1059), MAP_2392c, dapA (MAP_2864c).
(2S,4S)-4-Hydroxy-2,3,4,5-tetrahydrodipicolinate => 2,3,4,5-Tetrahydrodipicolinate. 2,3,4,5-Tetrahydrodipicolinate + NAD+ + H2O <=> (2S,4S)-4-Hydroxy-2,3,4,5-tetrahydrodipicolinate + NADH + H+ (R04198, EC 1.17.1.8). Catalysed by 4-hydroxy-tetrahydrodipicolinate reductase: dapB (MAP_2878c), MAP_2881c.
(2S,4S)-4-Hydroxy-2,3,4,5-tetrahydrodipicolinate => 2,3,4,5-Tetrahydrodipicolinate. 2,3,4,5-Tetrahydrodipicolinate + NADP+ + H2O <=> (2S,4S)-4-Hydroxy-2,3,4,5-tetrahydrodipicolinate + NADPH + H+ (R04199, EC 1.17.1.8). Catalysed by 4-hydroxy-tetrahydrodipicolinate reductase: dapB, MAP_2881c.

Other genes on the map:
asd (MAP_0310c): Asd [K00133; EC 1.2.1.11]
